One subsystem of Gut microbiome atlas model msp_1787, a genome-scale metabolic model of Prevotella salivae (metagenomic species pangenome msp_1787): 13 reactions.
The model file names no subsystems; reactions are grouped by the subsystem or pathway that their identifiers have in BiGG, VMH, KEGG or MetaCyc, so a group may be only a fragment of its pathway.

reaction | equation | compartment | EC | gene rule | PMID
L-2-Aminoadipate:2-oxoglutarate aminotransferase | 2-Oxoglutarate + L-2-Aminoadipate <=> L-Glutamate + 2-Oxoadipate | cytosol | 2.6.1.39 | - | -
Acetyl-L,L-diaminopimelate aminotransferase | 2-Oxoglutarate + N-acetyl-LL-2,6-diaminopimelate <=> L-Glutamate + L-2-Acetamido-6-oxopimelate | cytosol | 2.6.1.- | - | -
Acetyl-CoA:L-2,3,4,5-tetrahydrodipicolinate N2-acetyltransferase | H2O + Acetyl-CoA + tetrahydrodipicolinate <=> CoA + L-2-Acetamido-6-oxopimelate | cytosol | 2.3.1.89 | - | -
N6-Acetyl-LL-2,6-diaminoheptanedioate amidohydrolase | H2O + N-acetyl-LL-2,6-diaminopimelate => Acetate + LL-2,6-Diaminopimelate | cytosol | 3.5.1.47 | - | -
LL-2,6-Diaminoheptanedioate 2-epimerase | LL-2,6-Diaminopimelate <=> meso-2,6-Diaminopimelate | cytosol | 5.1.1.7 | - | -
meso-2,6-Diaminoheptanedioate carboxy-lyase | H+ + meso-2,6-Diaminopimelate => CO2 + L-Lysine | cytosol | 4.1.1.20 | - | -
N6-(L-1,3-Dicarboxypropyl)-L-lysine:NAD+ oxidoreductase | NADH + 2-Oxoglutarate + L-Lysine + H+ => H2O + NAD + Saccharopine | cytosol | 1.5.1.7 | - | -
meso-2,6-diaminoheptanedioate:NADP+ oxidoreductase (deaminating) | H2O + NADP + meso-2,6-Diaminopimelate <=> NADPH + NH3 + H+ + L-2-Amino-6-oxopimelate | cytosol | 1.4.1.16 | - | -
UDP-N-acetylmuramoyl-L-alanyl-D-glutamate:meso-2,6- | ATP + meso-2,6-Diaminopimelate + UDP-N-acetylmuramoyl-L-alanyl-D-glutamate => ADP + Phosphate + H+ + UDP-N-acetylmuramoyl-L-alanyl-D-gamma-glutamyl-meso-2-6-diaminopimelate | cytosol | 6.3.2.13 | - | -
UDP-N-acetylmuramoyl-L-alanyl-D-glutamyl-meso-2,6- | ATP + Ala-Ala + UDP-N-acetylmuramoyl-L-alanyl-D-gamma-glutamyl-meso-2-6-diaminopimelate => ADP + Phosphate + H+ + UDP-N-acetylmuramoyl-L-alanyl-D-glutamyl-6-carboxy-L-lysyl-D-alanyl- D-alanine | cytosol | 6.3.2.10, 6.3.2.15 | - | -
LL-2,6-diaminoheptanedioate:2-oxoglutarate aminotransferase | 2-Oxoglutarate + LL-2,6-Diaminopimelate => H2O + L-Glutamate + H+ + tetrahydrodipicolinate | cytosol | 2.6.1.83 | - | -
2,3,4,5-Tetrahydrodipicolinate:NAD+ oxidoreductase | NAD + tetrahydrodipicolinate <=> NADH + H+ + Dihydrodipicolinate | cytosol | 1.3.1.26 | - | -
2,3,4,5-Tetrahydrodipicolinate:NADP+ oxidoreductase | NADP + tetrahydrodipicolinate <=> NADPH + H+ + Dihydrodipicolinate | cytosol | 1.3.1.26 | - | -

Subsystem: Lysine biosynthesis